Metabolic pathways - Nomascus leucogenys (northern white-cheeked gibbon) (part 1 of 14)
KEGG pathway nle01100
Organism: Nomascus leucogenys (northern white-cheeked gibbon) (Eukaryotes > Animals > Mammals > Primates)
Derived from the reference map by orthology, which does not show that the pathway is active here.
Class: Pathway map

Bile acid biosynthesis, cholesterol => cholate/chenodeoxycholate (module M00104, complete in this genome):
1) Cholesterol <=> 7alpha-Hydroxycholesterol. Cholesterol + Oxygen + [Reduced NADPH---hemoprotein reductase] <=> 7alpha-Hydroxycholesterol + [Oxidized NADPH---hemoprotein reductase] + H2O (R01463, EC 1.14.14.23). Catalysed by cholesterol 7alpha-monooxygenase: CYP7A1 (100606037).
2) 7alpha-Hydroxycholesterol <=> 7alpha-Hydroxycholest-4-en-3-one. 7alpha-Hydroxycholesterol + NAD+ <=> 7alpha-Hydroxycholest-4-en-3-one + NADH + H+ (R04263, EC 1.1.1.181). Catalysed by cholest-5-ene-3beta,7alpha-diol 3beta-dehydrogenase: HSD3B7 (105739386).
3) 7alpha-Hydroxycholest-4-en-3-one <=> 4-Cholesten-7alpha,12alpha-diol-3-one. 7alpha-Hydroxycholest-4-en-3-one + [Reduced NADPH---hemoprotein reductase] + Oxygen <=> 4-Cholesten-7alpha,12alpha-diol-3-one + [Oxidized NADPH---hemoprotein reductase] + H2O (R04826, EC 1.14.14.139). Catalysed by sterol 12-alpha-hydroxylase: 100605497.
4) 4-Cholesten-7alpha,12alpha-diol-3-one <=> 7alpha,12alpha-Dihydroxy-5beta-cholestan-3-one. 7alpha,12alpha-Dihydroxy-5beta-cholestan-3-one + NADP+ <=> 4-Cholesten-7alpha,12alpha-diol-3-one + NADPH + H+ (R04823, EC 1.3.1.3). Catalysed by 3-oxo-5-beta-steroid 4-dehydrogenase: AKR1D1 (100596284).
5) 7alpha,12alpha-Dihydroxy-5beta-cholestan-3-one <=> 3alpha,7alpha,12alpha-Trihydroxy-5beta-cholestane. 3alpha,7alpha,12alpha-Trihydroxy-5beta-cholestane + NAD+ <=> 7alpha,12alpha-Dihydroxy-5beta-cholestan-3-one + NADH + H+ (R04824, EC 1.1.1.50). Catalysed by 3alpha-hydroxysteroid 3-dehydrogenase / chlordecone reductase: 100605385. Alternatively: 3alpha,7alpha,12alpha-Trihydroxy-5beta-cholestane + NADP+ <=> 7alpha,12alpha-Dihydroxy-5beta-cholestan-3-one + NADPH + H+ (R04825, EC 1.1.1.50). Catalysed by 3alpha-hydroxysteroid 3-dehydrogenase / chlordecone reductase: 100605385.
6) 3alpha,7alpha,12alpha-Trihydroxy-5beta-cholestane <=> 3alpha,7alpha,12alpha,26-Tetrahydroxy-5beta-cholestane. 3alpha,7alpha,12alpha-Trihydroxy-5beta-cholestane + Oxygen + 2 H+ + 2 Reduced adrenal ferredoxin <=> 3alpha,7alpha,12alpha,26-Tetrahydroxy-5beta-cholestane + H2O + 2 Oxidized adrenal ferredoxin (R04807, EC 1.14.15.15). Catalysed by cholestanetriol 26-monooxygenase: CYP27A1 (100606147).
7) 3alpha,7alpha,12alpha,26-Tetrahydroxy-5beta-cholestane <=> 3alpha,7alpha,12alpha-Trihydroxy-5beta-cholestan-26-al (R08759, EC 1.14.15.15). Catalysed by cholestanetriol 26-monooxygenase: CYP27A1.
8) 3alpha,7alpha,12alpha-Trihydroxy-5beta-cholestan-26-al <=> 3alpha,7alpha,12alpha-Trihydroxy-5beta-cholestanoate. 3alpha,7alpha,12alpha-Trihydroxy-5beta-cholestan-26-al + Oxygen + 2 H+ + 2 Reduced adrenal ferredoxin <=> 3alpha,7alpha,12alpha-Trihydroxy-5beta-cholestanoate + H2O + 2 Oxidized adrenal ferredoxin (R08761, EC 1.14.15.15). Catalysed by cholestanetriol 26-monooxygenase: CYP27A1.
9) 3alpha,7alpha,12alpha-Trihydroxy-5beta-cholestanoate <=> (25R)-3alpha,7alpha,12alpha-Trihydroxy-5beta-cholestan-26-oyl-CoA. 3alpha,7alpha,12alpha-Trihydroxy-5beta-cholestanoate + ATP + CoA <=> (25R)-3alpha,7alpha,12alpha-Trihydroxy-5beta-cholestan-26-oyl-CoA + AMP + Diphosphate (R08733, EC 6.2.1.7). Catalysed by solute carrier family 27 (fatty acid transporter), member 5: SLC27A5 (100598523).
10) (25R)-3alpha,7alpha,12alpha-Trihydroxy-5beta-cholestan-26-oyl-CoA <=> (25S)-3alpha,7alpha,12alpha-Trihydroxy-5beta-cholestan-26-oyl-CoA (R08734, EC 5.1.99.4). Catalysed by alpha-methylacyl-CoA racemase: AMACR (100584768).
11) (25S)-3alpha,7alpha,12alpha-Trihydroxy-5beta-cholestan-26-oyl-CoA <=> (24E)-3alpha,7alpha,12alpha-Trihydroxy-5beta-cholest-24-enoyl-CoA. (25S)-3alpha,7alpha,12alpha-Trihydroxy-5beta-cholestan-26-oyl-CoA + Acceptor <=> (24E)-3alpha,7alpha,12alpha-Trihydroxy-5beta-cholest-24-enoyl-CoA + Reduced acceptor (R08735, EC 1.17.99.3). Catalysed by 3alpha,7alpha,12alpha-trihydroxy-5beta-cholestanoyl-CoA 24-hydroxylase: ACOX2 (100579193).
12) (24E)-3alpha,7alpha,12alpha-Trihydroxy-5beta-cholest-24-enoyl-CoA <=> (24R,25R)-3alpha,7alpha,12alpha,24-Tetrahydroxy-5beta-cholestanoyl-CoA. (24R,25R)-3alpha,7alpha,12alpha,24-Tetrahydroxy-5beta-cholestanoyl-CoA <=> (24E)-3alpha,7alpha,12alpha-Trihydroxy-5beta-cholest-24-enoyl-CoA + H2O (R04813, EC 4.2.1.107). Catalysed by (3R)-3-hydroxyacyl-CoA dehydrogenase / 3a,7a,12a-trihydroxy-5b-cholest-24-enoyl-CoA hydratase / enoyl-CoA hydratase 2: HSD17B4 (100590035).
13) (24R,25R)-3alpha,7alpha,12alpha,24-Tetrahydroxy-5beta-cholestanoyl-CoA <=> 3alpha,7alpha,12alpha-Trihydroxy-5beta-24-oxocholestanoyl-CoA. (24R,25R)-3alpha,7alpha,12alpha,24-Tetrahydroxy-5beta-cholestanoyl-CoA + NAD+ <=> 3alpha,7alpha,12alpha-Trihydroxy-5beta-24-oxocholestanoyl-CoA + NADH + H+ (R04812, EC 1.1.1.-). Catalysed by (3R)-3-hydroxyacyl-CoA dehydrogenase / 3a,7a,12a-trihydroxy-5b-cholest-24-enoyl-CoA hydratase / enoyl-CoA hydratase 2: HSD17B4.
14) 3alpha,7alpha,12alpha-Trihydroxy-5beta-24-oxocholestanoyl-CoA <=> Choloyl-CoA. Propanoyl-CoA + Choloyl-CoA <=> CoA + 3alpha,7alpha,12alpha-Trihydroxy-5beta-24-oxocholestanoyl-CoA (R03719, EC 2.3.1.176). Catalysed by sterol carrier protein 2: SCP2 (100597097).
15) Choloyl-CoA <=> Cholic acid. Choloyl-CoA + H2O <=> Cholic acid + CoA (R07296, EC 3.1.2.27). Catalysed by bile acid-CoA:amino acid N-acyltransferase: BAAT (100598200); acyl-CoA thioesterase 8: ACOT8 (100583641).
16) From the product of step 2: 7alpha-Hydroxycholest-4-en-3-one <=> 7alpha-Hydroxy-5beta-cholestan-3-one. 7alpha-Hydroxy-5beta-cholestan-3-one + NADP+ <=> 7alpha-Hydroxycholest-4-en-3-one + NADPH + H+ (R04817, EC 1.3.1.3). Catalysed by 3-oxo-5-beta-steroid 4-dehydrogenase: AKR1D1.
17) 7alpha-Hydroxy-5beta-cholestan-3-one <=> 3alpha,7alpha-Dihydroxy-5beta-cholestane. 3alpha,7alpha-Dihydroxy-5beta-cholestane + NAD+ <=> 7alpha-Hydroxy-5beta-cholestan-3-one + NADH + H+ (R04818, EC 1.1.1.50). Catalysed by 3alpha-hydroxysteroid 3-dehydrogenase / chlordecone reductase: 100605385. Alternatively: 3alpha,7alpha-Dihydroxy-5beta-cholestane + NADP+ <=> 7alpha-Hydroxy-5beta-cholestan-3-one + NADPH + H+ (R04819, EC 1.1.1.50). Catalysed by 3alpha-hydroxysteroid 3-dehydrogenase / chlordecone reductase: 100605385.
18) 3alpha,7alpha-Dihydroxy-5beta-cholestane <=> 3alpha,7alpha,26-Trihydroxy-5beta-cholestane. 3alpha,7alpha-Dihydroxy-5beta-cholestane + Oxygen + 2 H+ + 2 Reduced adrenal ferredoxin <=> 3alpha,7alpha,26-Trihydroxy-5beta-cholestane + H2O + 2 Oxidized adrenal ferredoxin (R04806, EC 1.14.15.15). Catalysed by cholestanetriol 26-monooxygenase: CYP27A1.
19) 3alpha,7alpha,26-Trihydroxy-5beta-cholestane <=> 3alpha,7alpha-Dihydroxy-5beta-cholestan-26-al (R08758, EC 1.14.15.15). Catalysed by cholestanetriol 26-monooxygenase: CYP27A1.
20) 3alpha,7alpha-Dihydroxy-5beta-cholestan-26-al <=> 3alpha,7alpha-Dihydroxy-5beta-cholestanate. 3alpha,7alpha-Dihydroxy-5beta-cholestan-26-al + Oxygen + 2 H+ + 2 Reduced adrenal ferredoxin <=> 3alpha,7alpha-Dihydroxy-5beta-cholestanate + H2O + 2 Oxidized adrenal ferredoxin (R08760, EC 1.14.15.15). Catalysed by cholestanetriol 26-monooxygenase: CYP27A1.
21) 3alpha,7alpha-Dihydroxy-5beta-cholestanate <=> (25R)-3alpha,7alpha-Dihydroxy-5beta-cholestanoyl-CoA. 3alpha,7alpha-Dihydroxy-5beta-cholestanate + ATP + CoA <=> (25R)-3alpha,7alpha-Dihydroxy-5beta-cholestanoyl-CoA + AMP + Diphosphate (R08738, EC 6.2.1.7). Catalysed by solute carrier family 27 (fatty acid transporter), member 5: SLC27A5.
22) (25R)-3alpha,7alpha-Dihydroxy-5beta-cholestanoyl-CoA <=> (25S)-3alpha,7alpha-Dihydroxy-5beta-cholestanoyl-CoA (R08739, EC 5.1.99.4). Catalysed by alpha-methylacyl-CoA racemase: AMACR.
23) (25S)-3alpha,7alpha-Dihydroxy-5beta-cholestanoyl-CoA <=> (24E)-3alpha,7alpha-Dihydroxy-5beta-cholest-24-enoyl-CoA. (25S)-3alpha,7alpha-Dihydroxy-5beta-cholestanoyl-CoA + Acceptor <=> (24E)-3alpha,7alpha-Dihydroxy-5beta-cholest-24-enoyl-CoA + Reduced acceptor (R08740, EC 1.17.99.3). Catalysed by 3alpha,7alpha,12alpha-trihydroxy-5beta-cholestanoyl-CoA 24-hydroxylase: ACOX2.
24) (24E)-3alpha,7alpha-Dihydroxy-5beta-cholest-24-enoyl-CoA <=> (24R,25R)-3alpha,7alpha,24-Trihydroxy-5beta-cholestanoyl-CoA. (24E)-3alpha,7alpha-Dihydroxy-5beta-cholest-24-enoyl-CoA + H2O <=> (24R,25R)-3alpha,7alpha,24-Trihydroxy-5beta-cholestanoyl-CoA (R04809, EC 4.2.1.107). Catalysed by (3R)-3-hydroxyacyl-CoA dehydrogenase / 3a,7a,12a-trihydroxy-5b-cholest-24-enoyl-CoA hydratase / enoyl-CoA hydratase 2: HSD17B4.
25) (24R,25R)-3alpha,7alpha,24-Trihydroxy-5beta-cholestanoyl-CoA <=> 3alpha,7alpha-Dihydroxy-5beta-24-oxocholestanoyl-CoA. (24R,25R)-3alpha,7alpha,24-Trihydroxy-5beta-cholestanoyl-CoA + NAD+ <=> 3alpha,7alpha-Dihydroxy-5beta-24-oxocholestanoyl-CoA + NADH + H+ (R04810, EC 1.1.1.-). Catalysed by (3R)-3-hydroxyacyl-CoA dehydrogenase / 3a,7a,12a-trihydroxy-5b-cholest-24-enoyl-CoA hydratase / enoyl-CoA hydratase 2: HSD17B4.
26) 3alpha,7alpha-Dihydroxy-5beta-24-oxocholestanoyl-CoA <=> Chenodeoxycholoyl-CoA. Propanoyl-CoA + Chenodeoxycholoyl-CoA <=> CoA + 3alpha,7alpha-Dihydroxy-5beta-24-oxocholestanoyl-CoA (R04811, EC 2.3.1.176). Catalysed by sterol carrier protein 2: SCP2.
27) Chenodeoxycholoyl-CoA <=> Chenodeoxycholate. Chenodeoxycholate + CoA <=> Chenodeoxycholoyl-CoA + H2O (R03974, EC 3.1.2.27). Catalysed by bile acid-CoA:amino acid N-acyltransferase: BAAT; acyl-CoA thioesterase 8: ACOT8.

Fatty acid biosynthesis, elongation (module M00083, complete in this genome):
1) Acetyl-[acyl-carrier protein] + Malonyl-[acyl-carrier protein] <=> Acetoacetyl-[acp]. Acetyl-[acyl-carrier protein] + Malonyl-[acyl-carrier protein] <=> Acetoacetyl-[acp] + CO2 + Acyl-carrier protein (R04355, EC 2.3.1.179, 2.3.1.85). Catalysed by fatty acid synthase, animal type: 100596750, FASN (100597701); 3-oxoacyl-[acyl-carrier-protein] synthase II: OXSM (100598853).
2) Acetoacetyl-[acp] <=> (3R)-3-Hydroxybutanoyl-[acyl-carrier protein]. (3R)-3-Hydroxybutanoyl-[acyl-carrier protein] + NADP+ <=> Acetoacetyl-[acp] + NADPH + H+ (R04533, EC 2.3.1.85, 1.1.1.-). Catalysed by fatty acid synthase, animal type: 100596750, FASN; carbonyl reductase 4 / 3-oxoacyl-[acyl-carrier protein] reductase beta subunit: CBR4 (100579544).
3) (3R)-3-Hydroxybutanoyl-[acyl-carrier protein] <=> But-2-enoyl-[acyl-carrier protein]. (3R)-3-Hydroxybutanoyl-[acyl-carrier protein] <=> But-2-enoyl-[acyl-carrier protein] + H2O (R04428, EC 2.3.1.85, 4.2.1.-). Catalysed by fatty acid synthase, animal type: 100596750, FASN; 3-hydroxyacyl-thioester dehydratase, animal type: HTD2 (115830346).
4) But-2-enoyl-[acyl-carrier protein] <=> Butyryl-[acp]. Butyryl-[acp] + NADP+ <=> But-2-enoyl-[acyl-carrier protein] + NADPH + H+ (R04430, EC 2.3.1.85, 1.3.1.-). Catalysed by fatty acid synthase, animal type: 100596750, FASN; mitochondrial enoyl-[acyl-carrier protein] reductase / trans-2-enoyl-CoA reductase: MECR (100598490).
5) Butyryl-[acp] + Malonyl-[acyl-carrier protein] <=> 3-Oxohexanoyl-[acp]. Butyryl-[acp] + Malonyl-[acyl-carrier protein] <=> 3-Oxohexanoyl-[acp] + CO2 + Acyl-carrier protein (R04952, EC 2.3.1.179, 2.3.1.85). Catalysed by fatty acid synthase, animal type: 100596750, FASN; 3-oxoacyl-[acyl-carrier-protein] synthase II: OXSM.
6) 3-Oxohexanoyl-[acp] <=> (3R)-3-Hydroxyhexanoyl-[acyl-carrier protein]. (3R)-3-Hydroxyhexanoyl-[acyl-carrier protein] + NADP+ <=> 3-Oxohexanoyl-[acp] + NADPH + H+ (R04953, EC 2.3.1.85, 1.1.1.-). Catalysed by fatty acid synthase, animal type: 100596750, FASN; carbonyl reductase 4 / 3-oxoacyl-[acyl-carrier protein] reductase beta subunit: CBR4.
7) (3R)-3-Hydroxyhexanoyl-[acyl-carrier protein] <=> trans-Hex-2-enoyl-[acp]. (3R)-3-Hydroxyhexanoyl-[acyl-carrier protein] <=> trans-Hex-2-enoyl-[acp] + H2O (R04954, EC 2.3.1.85, 4.2.1.-). Catalysed by fatty acid synthase, animal type: 100596750, FASN; 3-hydroxyacyl-thioester dehydratase, animal type: HTD2.
8) trans-Hex-2-enoyl-[acp] <=> Hexanoyl-[acp]. Hexanoyl-[acp] + NADP+ <=> trans-Hex-2-enoyl-[acp] + NADPH + H+ (R04956, EC 2.3.1.85, 1.3.1.-). Catalysed by fatty acid synthase, animal type: 100596750, FASN; mitochondrial enoyl-[acyl-carrier protein] reductase / trans-2-enoyl-CoA reductase: MECR.
9) Hexanoyl-[acp] + Malonyl-[acyl-carrier protein] <=> 3-Oxooctanoyl-[acp]. Hexanoyl-[acp] + Malonyl-[acyl-carrier protein] <=> 3-Oxooctanoyl-[acp] + CO2 + Acyl-carrier protein (R04957, EC 2.3.1.179, 2.3.1.85). Catalysed by fatty acid synthase, animal type: 100596750, FASN; 3-oxoacyl-[acyl-carrier-protein] synthase II: OXSM.
10) 3-Oxooctanoyl-[acp] <=> (3R)-3-Hydroxyoctanoyl-[acyl-carrier protein]. (3R)-3-Hydroxyoctanoyl-[acyl-carrier protein] + NADP+ <=> 3-Oxooctanoyl-[acp] + NADPH + H+ (R04536, EC 2.3.1.85, 1.1.1.-). Catalysed by fatty acid synthase, animal type: 100596750, FASN; carbonyl reductase 4 / 3-oxoacyl-[acyl-carrier protein] reductase beta subunit: CBR4.
11) (3R)-3-Hydroxyoctanoyl-[acyl-carrier protein] <=> trans-Oct-2-enoyl-[acp]. (3R)-3-Hydroxyoctanoyl-[acyl-carrier protein] <=> trans-Oct-2-enoyl-[acp] + H2O (R04537, EC 2.3.1.85, 4.2.1.-). Catalysed by fatty acid synthase, animal type: 100596750, FASN; 3-hydroxyacyl-thioester dehydratase, animal type: HTD2.
12) trans-Oct-2-enoyl-[acp] <=> Octanoyl-[acp]. Octanoyl-[acp] + NADP+ <=> trans-Oct-2-enoyl-[acp] + NADPH + H+ (R04959, EC 2.3.1.85, 1.3.1.-). Catalysed by fatty acid synthase, animal type: 100596750, FASN; mitochondrial enoyl-[acyl-carrier protein] reductase / trans-2-enoyl-CoA reductase: MECR.
13) Octanoyl-[acp] + Malonyl-[acyl-carrier protein] <=> 3-Oxodecanoyl-[acp]. Octanoyl-[acp] + Malonyl-[acyl-carrier protein] <=> 3-Oxodecanoyl-[acp] + CO2 + Acyl-carrier protein (R04960, EC 2.3.1.179, 2.3.1.85). Catalysed by fatty acid synthase, animal type: 100596750, FASN; 3-oxoacyl-[acyl-carrier-protein] synthase II: OXSM.
14) 3-Oxodecanoyl-[acp] <=> (3R)-3-Hydroxydecanoyl-[acyl-carrier protein]. (3R)-3-Hydroxydecanoyl-[acyl-carrier protein] + NADP+ <=> 3-Oxodecanoyl-[acp] + NADPH (R04534, EC 2.3.1.85, 1.1.1.-). Catalysed by fatty acid synthase, animal type: 100596750, FASN; carbonyl reductase 4 / 3-oxoacyl-[acyl-carrier protein] reductase beta subunit: CBR4.
15) (3R)-3-Hydroxydecanoyl-[acyl-carrier protein] <=> trans-Dec-2-enoyl-[acp]. (3R)-3-Hydroxydecanoyl-[acyl-carrier protein] <=> trans-Dec-2-enoyl-[acp] + H2O (R04535, EC 2.3.1.85, 4.2.1.-). Catalysed by fatty acid synthase, animal type: 100596750, FASN; 3-hydroxyacyl-thioester dehydratase, animal type: HTD2.
16) trans-Dec-2-enoyl-[acp] <=> Decanoyl-[acp]. Decanoyl-[acp] + NADP+ <=> trans-Dec-2-enoyl-[acp] + NADPH + H+ (R04962, EC 2.3.1.85, 1.3.1.-). Catalysed by fatty acid synthase, animal type: 100596750, FASN; mitochondrial enoyl-[acyl-carrier protein] reductase / trans-2-enoyl-CoA reductase: MECR.
17) Decanoyl-[acp] + Malonyl-[acyl-carrier protein] <=> 3-Oxododecanoyl-[acp]. Decanoyl-[acp] + Malonyl-[acyl-carrier protein] <=> 3-Oxododecanoyl-[acp] + CO2 + Acyl-carrier protein (R04963, EC 2.3.1.179, 2.3.1.85). Catalysed by fatty acid synthase, animal type: 100596750, FASN; 3-oxoacyl-[acyl-carrier-protein] synthase II: OXSM.
18) 3-Oxododecanoyl-[acp] <=> (3R)-3-Hydroxydodecanoyl-[acyl-carrier protein]. (3R)-3-Hydroxydodecanoyl-[acyl-carrier protein] + NADP+ <=> 3-Oxododecanoyl-[acp] + NADPH + H+ (R04964, EC 2.3.1.85, 1.1.1.-). Catalysed by fatty acid synthase, animal type: 100596750, FASN; carbonyl reductase 4 / 3-oxoacyl-[acyl-carrier protein] reductase beta subunit: CBR4.
19) (3R)-3-Hydroxydodecanoyl-[acyl-carrier protein] <=> trans-Dodec-2-enoyl-[acp]. (3R)-3-Hydroxydodecanoyl-[acyl-carrier protein] <=> trans-Dodec-2-enoyl-[acp] + H2O (R04965, EC 2.3.1.85, 4.2.1.-). Catalysed by fatty acid synthase, animal type: 100596750, FASN; 3-hydroxyacyl-thioester dehydratase, animal type: HTD2.
20) trans-Dodec-2-enoyl-[acp] <=> Dodecanoyl-[acyl-carrier protein]. Dodecanoyl-[acyl-carrier protein] + NADP+ <=> trans-Dodec-2-enoyl-[acp] + NADPH + H+ (R04725, EC 2.3.1.85, 1.3.1.-). Catalysed by fatty acid synthase, animal type: 100596750, FASN; mitochondrial enoyl-[acyl-carrier protein] reductase / trans-2-enoyl-CoA reductase: MECR.
21) Dodecanoyl-[acyl-carrier protein] + Malonyl-[acyl-carrier protein] <=> 3-Oxotetradecanoyl-[acp]. Dodecanoyl-[acyl-carrier protein] + Malonyl-[acyl-carrier protein] <=> 3-Oxotetradecanoyl-[acp] + CO2 + Acyl-carrier protein (R04726, EC 2.3.1.179, 2.3.1.85). Catalysed by fatty acid synthase, animal type: 100596750, FASN; 3-oxoacyl-[acyl-carrier-protein] synthase II: OXSM.
22) 3-Oxotetradecanoyl-[acp] <=> (3R)-3-Hydroxytetradecanoyl-[acyl-carrier protein]. (3R)-3-Hydroxytetradecanoyl-[acyl-carrier protein] + NADP+ <=> 3-Oxotetradecanoyl-[acp] + NADPH + H+ (R04566, EC 2.3.1.85, 1.1.1.-). Catalysed by fatty acid synthase, animal type: 100596750, FASN; carbonyl reductase 4 / 3-oxoacyl-[acyl-carrier protein] reductase beta subunit: CBR4.
23) (3R)-3-Hydroxytetradecanoyl-[acyl-carrier protein] <=> trans-Tetradec-2-enoyl-[acp]. (3R)-3-Hydroxytetradecanoyl-[acyl-carrier protein] <=> trans-Tetradec-2-enoyl-[acp] + H2O (R04568, EC 2.3.1.85, 4.2.1.-). Catalysed by fatty acid synthase, animal type: 100596750, FASN; 3-hydroxyacyl-thioester dehydratase, animal type: HTD2.
24) trans-Tetradec-2-enoyl-[acp] <=> Tetradecanoyl-[acp]. Tetradecanoyl-[acp] + NADP+ <=> trans-Tetradec-2-enoyl-[acp] + NADPH + H+ (R04967, EC 2.3.1.85, 1.3.1.-). Catalysed by fatty acid synthase, animal type: 100596750, FASN; mitochondrial enoyl-[acyl-carrier protein] reductase / trans-2-enoyl-CoA reductase: MECR.
25) Tetradecanoyl-[acp] + Malonyl-[acyl-carrier protein] <=> 3-Oxohexadecanoyl-[acp]. Tetradecanoyl-[acp] + Malonyl-[acyl-carrier protein] <=> 3-Oxohexadecanoyl-[acp] + CO2 + Acyl-carrier protein (R04968, EC 2.3.1.179, 2.3.1.85). Catalysed by fatty acid synthase, animal type: 100596750, FASN; 3-oxoacyl-[acyl-carrier-protein] synthase II: OXSM.
26) 3-Oxohexadecanoyl-[acp] <=> (3R)-3-Hydroxypalmitoyl-[acyl-carrier protein]. (3R)-3-Hydroxypalmitoyl-[acyl-carrier protein] + NADP+ <=> 3-Oxohexadecanoyl-[acp] + NADPH + H+ (R04543, EC 2.3.1.85, 1.1.1.-). Catalysed by fatty acid synthase, animal type: 100596750, FASN; carbonyl reductase 4 / 3-oxoacyl-[acyl-carrier protein] reductase beta subunit: CBR4.
27) (3R)-3-Hydroxypalmitoyl-[acyl-carrier protein] <=> trans-Hexadec-2-enoyl-[acp]. (3R)-3-Hydroxypalmitoyl-[acyl-carrier protein] <=> trans-Hexadec-2-enoyl-[acp] + H2O (R04544, EC 2.3.1.85, 4.2.1.-). Catalysed by fatty acid synthase, animal type: 100596750, FASN; 3-hydroxyacyl-thioester dehydratase, animal type: HTD2.
28) trans-Hexadec-2-enoyl-[acp] <=> Hexadecanoyl-[acp]. Hexadecanoyl-[acp] + NADP+ <=> trans-Hexadec-2-enoyl-[acp] + NADPH + H+ (R04970, EC 2.3.1.85, 1.3.1.-). Catalysed by fatty acid synthase, animal type: 100596750, FASN; mitochondrial enoyl-[acyl-carrier protein] reductase / trans-2-enoyl-CoA reductase: MECR.

beta-Oxidation (module M00087, complete in this genome):
1) Palmitoyl-CoA <=> trans-Hexadec-2-enoyl-CoA. Palmitoyl-CoA + FAD <=> trans-Hexadec-2-enoyl-CoA + FADH2 (R01279, EC 1.3.3.6, 1.3.8.7, 1.3.8.8, 1.3.8.9). Catalysed by acyl-CoA oxidase: ACOX3 (100590927), ACOX1 (100595934); acyl-CoA dehydrogenase: ACADM (100600902); long-chain-acyl-CoA dehydrogenase: ACADL (100595536); very long chain acyl-CoA dehydrogenase: ACADVL (100585921).
2) trans-Hexadec-2-enoyl-CoA <=> (S)-3-Hydroxyhexadecanoyl-CoA. (S)-3-Hydroxyhexadecanoyl-CoA <=> trans-Hexadec-2-enoyl-CoA + H2O (R04738, EC 4.2.1.17). Catalysed by enoyl-CoA hydratase: ECHS1 (100590909), 115834410; enoyl-CoA hydratase / 3-hydroxyacyl-CoA dehydrogenase / 3,2-trans-enoyl-CoA isomerase: EHHADH (100586768); enoyl-CoA hydratase / long-chain 3-hydroxyacyl-CoA dehydrogenase: 100593214, HADHA (100593233).
3) (S)-3-Hydroxyhexadecanoyl-CoA <=> 3-Oxopalmitoyl-CoA. (S)-3-Hydroxyhexadecanoyl-CoA + NAD+ <=> 3-Oxopalmitoyl-CoA + NADH + H+ (R04737, EC 1.1.1.211, 1.1.1.35). Catalysed by 3-hydroxyacyl-CoA dehydrogenase: HADH (100592501); enoyl-CoA hydratase / 3-hydroxyacyl-CoA dehydrogenase / 3,2-trans-enoyl-CoA isomerase: EHHADH; enoyl-CoA hydratase / long-chain 3-hydroxyacyl-CoA dehydrogenase: 100593214, HADHA.
4) 3-Oxopalmitoyl-CoA <=> Tetradecanoyl-CoA + Acetyl-CoA. Tetradecanoyl-CoA + Acetyl-CoA <=> CoA + 3-Oxopalmitoyl-CoA (R03991, EC 2.3.1.16). Catalysed by acetyl-CoA acyltransferase 2: ACAA2 (100595632); acetyl-CoA acyltransferase: HADHB (100594135); acetyl-CoA acyltransferase 1: ACAA1 (100597596).
5) Tetradecanoyl-CoA <=> trans-Tetradec-2-enoyl-CoA. Tetradecanoyl-CoA + FAD <=> trans-Tetradec-2-enoyl-CoA + FADH2 (R03990, EC 1.3.3.6, 1.3.8.7, 1.3.8.8, 1.3.8.9). Catalysed by acyl-CoA oxidase: ACOX3, ACOX1; acyl-CoA dehydrogenase: ACADM; long-chain-acyl-CoA dehydrogenase: ACADL; very long chain acyl-CoA dehydrogenase: ACADVL.
6) trans-Tetradec-2-enoyl-CoA <=> (S)-3-Hydroxytetradecanoyl-CoA. (S)-3-Hydroxytetradecanoyl-CoA <=> trans-Tetradec-2-enoyl-CoA + H2O (R04740, EC 4.2.1.17). Catalysed by enoyl-CoA hydratase: ECHS1, 115834410; enoyl-CoA hydratase / 3-hydroxyacyl-CoA dehydrogenase / 3,2-trans-enoyl-CoA isomerase: EHHADH; enoyl-CoA hydratase / long-chain 3-hydroxyacyl-CoA dehydrogenase: 100593214, HADHA.
7) (S)-3-Hydroxytetradecanoyl-CoA <=> 3-Oxotetradecanoyl-CoA. (S)-3-Hydroxytetradecanoyl-CoA + NAD+ <=> 3-Oxotetradecanoyl-CoA + NADH (R04739, EC 1.1.1.211, 1.1.1.35). Catalysed by 3-hydroxyacyl-CoA dehydrogenase: HADH; enoyl-CoA hydratase / 3-hydroxyacyl-CoA dehydrogenase / 3,2-trans-enoyl-CoA isomerase: EHHADH; enoyl-CoA hydratase / long-chain 3-hydroxyacyl-CoA dehydrogenase: 100593214, HADHA.
8) 3-Oxotetradecanoyl-CoA <=> Lauroyl-CoA + Acetyl-CoA. Lauroyl-CoA + Acetyl-CoA <=> CoA + 3-Oxotetradecanoyl-CoA (R03858, EC 2.3.1.16). Catalysed by acetyl-CoA acyltransferase 2: ACAA2; acetyl-CoA acyltransferase: HADHB; acetyl-CoA acyltransferase 1: ACAA1.
9) Lauroyl-CoA <=> 2-trans-Dodecenoyl-CoA. Lauroyl-CoA + FAD <=> 2-trans-Dodecenoyl-CoA + FADH2 (R03857, EC 1.3.3.6, 1.3.8.7, 1.3.8.8). Catalysed by acyl-CoA oxidase: ACOX3, ACOX1; acyl-CoA dehydrogenase: ACADM; long-chain-acyl-CoA dehydrogenase: ACADL.
10) 2-trans-Dodecenoyl-CoA <=> (S)-3-Hydroxydodecanoyl-CoA. (S)-3-Hydroxydodecanoyl-CoA <=> 2-trans-Dodecenoyl-CoA + H2O (R04170, EC 4.2.1.17). Catalysed by enoyl-CoA hydratase: ECHS1, 115834410; enoyl-CoA hydratase / 3-hydroxyacyl-CoA dehydrogenase / 3,2-trans-enoyl-CoA isomerase: EHHADH; enoyl-CoA hydratase / long-chain 3-hydroxyacyl-CoA dehydrogenase: 100593214, HADHA.
11) (S)-3-Hydroxydodecanoyl-CoA <=> 3-Oxododecanoyl-CoA. (S)-3-Hydroxydodecanoyl-CoA + NAD+ <=> 3-Oxododecanoyl-CoA + NADH + H+ (R04741, EC 1.1.1.211, 1.1.1.35). Catalysed by 3-hydroxyacyl-CoA dehydrogenase: HADH; enoyl-CoA hydratase / 3-hydroxyacyl-CoA dehydrogenase / 3,2-trans-enoyl-CoA isomerase: EHHADH; enoyl-CoA hydratase / long-chain 3-hydroxyacyl-CoA dehydrogenase: 100593214, HADHA.
12) 3-Oxododecanoyl-CoA <=> Decanoyl-CoA + Acetyl-CoA. Decanoyl-CoA + Acetyl-CoA <=> CoA + 3-Oxododecanoyl-CoA (R04742, EC 2.3.1.16). Catalysed by acetyl-CoA acyltransferase 2: ACAA2; acetyl-CoA acyltransferase: HADHB; acetyl-CoA acyltransferase 1: ACAA1.
13) Decanoyl-CoA <=> trans-Dec-2-enoyl-CoA. Decanoyl-CoA + FAD <=> trans-Dec-2-enoyl-CoA + FADH2 (R04754, EC 1.3.3.6, 1.3.8.7, 1.3.8.8). Catalysed by acyl-CoA oxidase: ACOX3, ACOX1; acyl-CoA dehydrogenase: ACADM; long-chain-acyl-CoA dehydrogenase: ACADL.
14) trans-Dec-2-enoyl-CoA <=> (S)-Hydroxydecanoyl-CoA. (S)-Hydroxydecanoyl-CoA <=> trans-Dec-2-enoyl-CoA + H2O (R04744, EC 4.2.1.17). Catalysed by enoyl-CoA hydratase: ECHS1, 115834410; enoyl-CoA hydratase / 3-hydroxyacyl-CoA dehydrogenase / 3,2-trans-enoyl-CoA isomerase: EHHADH; enoyl-CoA hydratase / long-chain 3-hydroxyacyl-CoA dehydrogenase: 100593214, HADHA.
15) (S)-Hydroxydecanoyl-CoA <=> 3-Oxodecanoyl-CoA. (S)-Hydroxydecanoyl-CoA + NAD+ <=> 3-Oxodecanoyl-CoA + NADH + H+ (R04743, EC 1.1.1.211, 1.1.1.35). Catalysed by 3-hydroxyacyl-CoA dehydrogenase: HADH; enoyl-CoA hydratase / 3-hydroxyacyl-CoA dehydrogenase / 3,2-trans-enoyl-CoA isomerase: EHHADH; enoyl-CoA hydratase / long-chain 3-hydroxyacyl-CoA dehydrogenase: 100593214, HADHA.
16) 3-Oxodecanoyl-CoA <=> Octanoyl-CoA + Acetyl-CoA. Octanoyl-CoA + Acetyl-CoA <=> CoA + 3-Oxodecanoyl-CoA (R03778, EC 2.3.1.16). Catalysed by acetyl-CoA acyltransferase 2: ACAA2; acetyl-CoA acyltransferase: HADHB; acetyl-CoA acyltransferase 1: ACAA1.
17) Octanoyl-CoA <=> trans-Oct-2-enoyl-CoA. Octanoyl-CoA + FAD <=> trans-Oct-2-enoyl-CoA + FADH2 (R03777, EC 1.3.3.6, 1.3.8.7, 1.3.8.8). Catalysed by acyl-CoA oxidase: ACOX3, ACOX1; acyl-CoA dehydrogenase: ACADM; long-chain-acyl-CoA dehydrogenase: ACADL.
18) trans-Oct-2-enoyl-CoA <=> (S)-3-Hydroxyoctanoyl-CoA. (S)-3-Hydroxyoctanoyl-CoA <=> trans-Oct-2-enoyl-CoA + H2O (R04746, EC 4.2.1.17). Catalysed by enoyl-CoA hydratase: ECHS1, 115834410; enoyl-CoA hydratase / 3-hydroxyacyl-CoA dehydrogenase / 3,2-trans-enoyl-CoA isomerase: EHHADH; enoyl-CoA hydratase / long-chain 3-hydroxyacyl-CoA dehydrogenase: 100593214, HADHA.
19) (S)-3-Hydroxyoctanoyl-CoA <=> 3-Oxooctanoyl-CoA. (S)-3-Hydroxyoctanoyl-CoA + NAD+ <=> 3-Oxooctanoyl-CoA + NADH + H+ (R04745, EC 1.1.1.211, 1.1.1.35). Catalysed by 3-hydroxyacyl-CoA dehydrogenase: HADH; enoyl-CoA hydratase / 3-hydroxyacyl-CoA dehydrogenase / 3,2-trans-enoyl-CoA isomerase: EHHADH; enoyl-CoA hydratase / long-chain 3-hydroxyacyl-CoA dehydrogenase: 100593214, HADHA.
20) 3-Oxooctanoyl-CoA <=> Hexanoyl-CoA + Acetyl-CoA. Hexanoyl-CoA + Acetyl-CoA <=> CoA + 3-Oxooctanoyl-CoA (R04747, EC 2.3.1.16). Catalysed by acetyl-CoA acyltransferase 2: ACAA2; acetyl-CoA acyltransferase: HADHB; acetyl-CoA acyltransferase 1: ACAA1.
21) Hexanoyl-CoA <=> trans-Hex-2-enoyl-CoA. Hexanoyl-CoA + FAD <=> trans-Hex-2-enoyl-CoA + FADH2 (R04751, EC 1.3.3.6, 1.3.8.1, 1.3.8.5, 1.3.8.7, 1.3.8.8). Catalysed by acyl-CoA oxidase: ACOX3, ACOX1; butyryl-CoA dehydrogenase: ACADS (100586242); acyl-CoA dehydrogenase: ACADM; long-chain-acyl-CoA dehydrogenase: ACADL; short-chain 2-methylacyl-CoA dehydrogenase: ACADSB (100603582).
22) trans-Hex-2-enoyl-CoA <=> (S)-Hydroxyhexanoyl-CoA. (S)-Hydroxyhexanoyl-CoA <=> trans-Hex-2-enoyl-CoA + H2O (R04749, EC 4.2.1.17). Catalysed by enoyl-CoA hydratase: ECHS1, 115834410; enoyl-CoA hydratase / 3-hydroxyacyl-CoA dehydrogenase / 3,2-trans-enoyl-CoA isomerase: EHHADH; enoyl-CoA hydratase / long-chain 3-hydroxyacyl-CoA dehydrogenase: 100593214, HADHA.
23) (S)-Hydroxyhexanoyl-CoA <=> 3-Oxohexanoyl-CoA. (S)-Hydroxyhexanoyl-CoA + NAD+ <=> 3-Oxohexanoyl-CoA + NADH + H+ (R04748, EC 1.1.1.211, 1.1.1.35). Catalysed by 3-hydroxyacyl-CoA dehydrogenase: HADH; enoyl-CoA hydratase / 3-hydroxyacyl-CoA dehydrogenase / 3,2-trans-enoyl-CoA isomerase: EHHADH; enoyl-CoA hydratase / long-chain 3-hydroxyacyl-CoA dehydrogenase: 100593214, HADHA.
24) 3-Oxohexanoyl-CoA <=> Butanoyl-CoA + Acetyl-CoA. Acetyl-CoA + Butanoyl-CoA <=> CoA + 3-Oxohexanoyl-CoA (R01177, EC 2.3.1.16, 2.3.1.9). Catalysed by acetyl-CoA C-acetyltransferase: ACAT2 (100584626), ACAT1 (100597123); acetyl-CoA acyltransferase 2: ACAA2; acetyl-CoA acyltransferase: HADHB; acetyl-CoA acyltransferase 1: ACAA1.
25) Butanoyl-CoA <=> Crotonoyl-CoA. Butanoyl-CoA + FAD <=> FADH2 + Crotonoyl-CoA (R01175, EC 1.3.3.6, 1.3.8.1, 1.3.8.7). Catalysed by acyl-CoA oxidase: ACOX3, ACOX1; butyryl-CoA dehydrogenase: ACADS; acyl-CoA dehydrogenase: ACADM; short-chain 2-methylacyl-CoA dehydrogenase: ACADSB.
26) Crotonoyl-CoA <=> (S)-3-Hydroxybutanoyl-CoA. (S)-3-Hydroxybutanoyl-CoA <=> Crotonoyl-CoA + H2O (R03026, EC 4.2.1.17). Catalysed by enoyl-CoA hydratase: ECHS1, 115834410; enoyl-CoA hydratase / 3-hydroxyacyl-CoA dehydrogenase / 3,2-trans-enoyl-CoA isomerase: EHHADH; enoyl-CoA hydratase / long-chain 3-hydroxyacyl-CoA dehydrogenase: 100593214, HADHA.
27) (S)-3-Hydroxybutanoyl-CoA <=> Acetoacetyl-CoA. (S)-3-Hydroxybutanoyl-CoA + NAD+ <=> Acetoacetyl-CoA + NADH + H+ (R01975, EC 1.1.1.35). Catalysed by 3-hydroxyacyl-CoA dehydrogenase: HADH; enoyl-CoA hydratase / 3-hydroxyacyl-CoA dehydrogenase / 3,2-trans-enoyl-CoA isomerase: EHHADH.
28) Acetoacetyl-CoA <=> Acetyl-CoA. 2 Acetyl-CoA <=> CoA + Acetoacetyl-CoA (R00238, EC 2.3.1.16, 2.3.1.9). Catalysed by acetyl-CoA C-acetyltransferase: ACAT2, ACAT1; acetyl-CoA acyltransferase 2: ACAA2; acetyl-CoA acyltransferase: HADHB; acetyl-CoA acyltransferase 1: ACAA1.

Fatty acid elongation in mitochondria (module M00085, complete in this genome):
1) Acyl-CoA + Acetyl-CoA => 3-Oxoacyl-CoA. Acyl-CoA + Acetyl-CoA <=> CoA + 3-Oxoacyl-CoA (R00391, EC 2.3.1.16). Catalysed by acetyl-CoA acyltransferase 2: ACAA2; acetyl-CoA acyltransferase: HADHB.
2) 3-Oxoacyl-CoA => (3S)-3-Hydroxyacyl-CoA. (3S)-3-Hydroxyacyl-CoA + NAD+ <=> 3-Oxoacyl-CoA + NADH + H+ (R01778, EC 1.1.1.211, 1.1.1.35). Catalysed by 3-hydroxyacyl-CoA dehydrogenase: HADH; enoyl-CoA hydratase / long-chain 3-hydroxyacyl-CoA dehydrogenase: 100593214, HADHA.
3) (3S)-3-Hydroxyacyl-CoA => trans-2,3-Dehydroacyl-CoA. (3S)-3-Hydroxyacyl-CoA <=> trans-2,3-Dehydroacyl-CoA + H2O (R02685, EC 4.2.1.17). Catalysed by enoyl-CoA hydratase: ECHS1, 115834410; enoyl-CoA hydratase / long-chain 3-hydroxyacyl-CoA dehydrogenase: 100593214, HADHA.
4) trans-2,3-Dehydroacyl-CoA => Acyl-CoA. Acyl-CoA + NADP+ <=> trans-2,3-Dehydroacyl-CoA + NADPH + H+ (R07162, EC 1.3.1.38). Catalysed by mitochondrial enoyl-[acyl-carrier protein] reductase / trans-2-enoyl-CoA reductase: MECR.
5) From the substrate of step 1: Butanoyl-CoA + Acetyl-CoA <=> 3-Oxohexanoyl-CoA. Reaction R01177 (ACAT2, ACAT1, ACAA2, HADHB, ACAA1), as in step 24 of module M00087.
6) 3-Oxohexanoyl-CoA <=> (S)-Hydroxyhexanoyl-CoA. Reaction R04748 (HADH, EHHADH, 100593214, HADHA), as in step 23 of module M00087.
7) (S)-Hydroxyhexanoyl-CoA <=> trans-Hex-2-enoyl-CoA. Reaction R04749 (ECHS1, 115834410, EHHADH, 100593214, HADHA), as in step 22 of module M00087.
